AGORA2 Veillonella sp ACP1, a genome-scale metabolic model of Veillonella sp ACP1: subsystems with one or two reactions

- D-ribulose 5-phosphate(2-) <=> D-Arabinose 5-phosphate in the cytosol. arabinose-5-phosphate isomerase (EC 5.3.1.13), encoded by HMPREF1151_RS06175.
- L-arabinitol + NADP+ <=> L-arabinose + H+ + NADPH in the cytosol. L-arabinitol:NADP oxidoreductase (EC 1.1.1.21), encoded by HMPREF1151_RS00865.
Subsystem: Pentose and glucuronate interconversions

- L-cysteinylglycine + H2O => L-cysteine + Glycine in the cytosol. Alanyl Aminopeptidase (Cys-Gly) (EC 3.4.11.1, 3.4.11.2, 3.4.11.23, 3.4.13.-, 3.4.13.18), encoded by HMPREF1151_RS09405 or HMPREF1151_RS04515 or HMPREF1151_RS09010.
- L-cysteinylglycine + L-glutamate => Reduced glutathione + H2O in the cytosol. Gamma-glutamyltransferase (EC 2.3.2.2), no gene assigned.
Subsystem: Glutathione metabolism

- L-aspartate + H+ => beta-alanine + CO2 in the cytosol. Aspartate 1-Decarboxylase (EC 4.1.1.11, 4.1.1.15), encoded by HMPREF1151_RS04425.
Subsystem: Beta-alanine metabolism

- Benzamide + H2O => benzoate + Ammonium in the cytosol. Acylamide aminohydrolase (EC 3.5.1.4), encoded by HMPREF1151_RS03060.
Subsystem: Aminobenzoate degradation

- Benzamide [extracellular space] <=> Benzamide [periplasm]. Benzamide diffusion extracellular to periplasm, no gene assigned.
Subsystem: Transport, extracellular

- 2-Carboxy-2,5-dihydro-5-oxofuran-2-acetate + H+ => 5-Oxo-4,5-dihydrofuran-2-acetate + CO2 in the cytosol. 4-carboxymuconolactone decarboxylase (EC 4.1.1.44), encoded by HMPREF1151_RS00195 or HMPREF1151_RS00465.
Subsystem: Benzoate degradation

- D-Fructose 1-phosphate <=> Dihydroxyacetone phosphate + D-Glyceraldehyde in the cytosol. D-Fructose 1-Phosphate D-Glyceraldehyde-3-Phosphate-Lyase (EC 4.1.2.13), encoded by HMPREF1151_RS03300.
Subsystem: Fructose and mannose metabolism

- dTTP + D-Glucose 1-phosphate + H+ => dTDP-glucose(2-) + Diphosphate in the cytosol. Glucose-1-Phosphate Thymidylyltransferase (EC 2.7.7.24), no gene assigned.
- dTDP-glucose(2-) => dTDP-4-dehydro-6-deoxy-alpha-D-glucose(2-) + H2O in the cytosol. DTDPglucose 4, 6-Dehydratase (EC 4.2.1.46), encoded by HMPREF1151_RS02200.
Subsystem: Nucleotide sugar metabolism

- L-Glutamyl-tRNA(Glu) + H+ + NADPH => L-Glutamate 1-semialdehyde + NADP+ + tRNA (Glu) in the cytosol. glutamyl-tRNA reductase (EC 1.2.1.70), encoded by HMPREF1151_RS07850.
- ATP + L-glutamate + tRNA (Glu) => AMP + L-Glutamyl-tRNA(Glu) + Diphosphate in the cytosol. Glutamyl-tRNA synthetase (EC 6.1.1.17), encoded by HMPREF1151_RS03995.
Subsystem: tRNA Charging

- CO2 + H2O <=> H+ + Bicarbonate in the cytosol. Carboxylic Acid Dissociation (EC 4.2.1.1), encoded by HMPREF1151_RS08470 or HMPREF1151_RS07065.
Subsystem: Miscellaneous

- H2O + Isochorismate => 2,3-Dihydro-2,3-dihydroxybenzoate + Pyruvate in the cytosol. isochorismatase (EC 3.3.2.1), encoded by HMPREF1151_RS08685.
Subsystem: Biosynthesis of siderophore group nonribosomal peptides

- H+ + Oxaloacetate => CO2 + Pyruvate in the cytosol. Oxaloacetate Decarboxylase (EC 1.1.1.38, 1.1.1.40, 4.1.1.-, 4.1.1.3), encoded by HMPREF1151_RS07390 or HMPREF1151_RS07395.
Subsystem: Unassigned

- H2O + Diphosphate => H+ + 2 phosphate in the cytosol. Inorganic Diphosphatase (EC 3.6.1.1), encoded by HMPREF1151_RS04075.
Subsystem: Oxidative phosphorylation

- ATP + H2O + Selenide => AMP + phosphate + Selenophosphate in the cytosol. Selenophosphate Synthase (EC 2.7.9.3), encoded by HMPREF1151_RS09230.
Subsystem: Selenoamino acid metabolism

- 2 H+ + 2 superoxide => Hydrogen peroxide + O2 in the cytosol. Superoxide Dismutase (EC 1.15.1.1), encoded by HMPREF1151_RS00500.
- Hydrogen peroxide + Reduced thioredoxin => 2 H2O + Oxidized thioredoxin in the cytosol. hydrogen peroxide reductase (thioredoxin) (EC 1.11.1.7), encoded by HMPREF1151_RS01445 or HMPREF1151_RS03450.
Subsystem: ROS detoxification

- H+ + NADPH + Oxidized thioredoxin <=> NADP+ + Reduced thioredoxin in the cytosol. Thioredoxin reductase (EC 1.8.1.9), no gene assigned.
Subsystem: Sulfur metabolism